A KEGG organism pathway
Organism: Sporothrix schenckii (Eukaryotes > Fungi > Ascomycetes > Sordariomycetes)
The steps and any description are KEGG's general ones. This genome's genes are matched to them by orthology.

## Reaction sequence 1
(1) beta-D-Glucose 6-phosphate => D-Glucono-1,5-lactone 6-phosphate. beta-D-Glucose 6-phosphate + NADP+ <=> D-Glucono-1,5-lactone 6-phosphate + NADPH + H+ (R02736, EC 1.1.1.363, 1.1.1.49). Catalysed by glucose-6-phosphate 1-dehydrogenase: SPSK_08785. Alternatively: beta-D-Glucose 6-phosphate + NAD+ <=> D-Glucono-1,5-lactone 6-phosphate + NADH + H+ (R10907, EC 1.1.1.363). Catalysed by glucose-6-phosphate 1-dehydrogenase: SPSK_08785.
(2) D-Glucono-1,5-lactone 6-phosphate => 6-Phospho-D-gluconate. D-Glucono-1,5-lactone 6-phosphate + H2O <=> 6-Phospho-D-gluconate (R02035, EC 3.1.1.31). Catalysed by 6-phosphogluconolactonase: SPSK_07876.
(3) 6-Phospho-D-gluconate => D-Ribulose 5-phosphate. 6-Phospho-D-gluconate + NADP+ <=> D-Ribulose 5-phosphate + CO2 + NADPH + H+ (R01528, EC 1.1.1.44). Catalysed by 6-phosphogluconate dehydrogenase: SPSK_02374. Alternatively: 6-Phospho-D-gluconate + NAD+ <=> D-Ribulose 5-phosphate + CO2 + NADH + H+ (R10221, EC 1.1.1.343). Catalysed by 6-phosphogluconate dehydrogenase: SPSK_02374.
(4) D-Ribulose 5-phosphate <=> D-Xylulose 5-phosphate (R01529, EC 5.1.3.1). Catalysed by ribulose-phosphate 3-epimerase: SPSK_00887.
(5) From the product of step 3: D-Ribulose 5-phosphate <=> D-Ribose 5-phosphate. D-Ribose 5-phosphate <=> D-Ribulose 5-phosphate (R01056, EC 5.3.1.6). Catalysed by ribose 5-phosphate isomerase A: SPSK_07846; ribose 5-phosphate isomerase B: SPSK_08017.
(6) D-Ribose 5-phosphate + D-Xylulose 5-phosphate <=> Sedoheptulose 7-phosphate + D-Glyceraldehyde 3-phosphate. Sedoheptulose 7-phosphate + D-Glyceraldehyde 3-phosphate <=> D-Ribose 5-phosphate + D-Xylulose 5-phosphate (R01641, EC 2.2.1.1). Catalysed by transketolase: SPSK_04927.
(7) Sedoheptulose 7-phosphate + D-Glyceraldehyde 3-phosphate <=> D-Erythrose 4-phosphate + D-Fructose 6-phosphate (R08575, EC 2.2.1.2). Catalysed by transaldolase: SPSK_06378, SPSK_09195, SPSK_09361.
(8) D-Erythrose 4-phosphate + D-Xylulose 5-phosphate <=> D-Fructose 6-phosphate + D-Glyceraldehyde 3-phosphate. D-Fructose 6-phosphate + D-Glyceraldehyde 3-phosphate <=> D-Erythrose 4-phosphate + D-Xylulose 5-phosphate (R01067, EC 2.2.1.1). Catalysed by transketolase: SPSK_04927.
(9) D-Fructose 6-phosphate <=> alpha-D-Glucose 6-phosphate. alpha-D-Glucose 6-phosphate <=> D-Fructose 6-phosphate (R13199, EC 5.3.1.9). Catalysed by glucose-6-phosphate isomerase: SPSK_08908.
(10) alpha-D-Glucose 6-phosphate <=> beta-D-Glucose 6-phosphate (R02739, EC 5.3.1.9). Catalysed by glucose-6-phosphate isomerase: SPSK_08908.

## Reaction sequence 2
(1) alpha-D-Glucose => alpha-D-Glucose 6-phosphate. ATP + alpha-D-Glucose <=> ADP + alpha-D-Glucose 6-phosphate (R01786, EC 2.7.1.1). Catalysed by hexokinase: SPSK_05149, SPSK_08793, SPSK_08897, SPSK_08921.
(2) alpha-D-Glucose 6-phosphate <=> D-Fructose 6-phosphate. Reaction R13199 (SPSK_08908), as in step 9 of reaction sequence 1.
(3) D-Fructose 6-phosphate => D-Fructose 1,6-bisphosphate. ATP + D-Fructose 6-phosphate <=> ADP + D-Fructose 1,6-bisphosphate (R00756, EC 2.7.1.11). Catalysed by 6-phosphofructokinase 1: SPSK_05960.
(4) D-Fructose 1,6-bisphosphate <=> Glycerone phosphate + D-Glyceraldehyde 3-phosphate (R01068, EC 4.1.2.13). Catalysed by fructose-bisphosphate aldolase, class II: SPSK_05365, SPSK_06486, SPSK_07851.
(5) Glycerone phosphate <=> D-Glyceraldehyde 3-phosphate. D-Glyceraldehyde 3-phosphate <=> Glycerone phosphate (R01015, EC 5.3.1.1). Catalysed by triosephosphate isomerase (TIM): SPSK_05531.
(6) D-Glyceraldehyde 3-phosphate <=> 3-Phospho-D-glyceroyl phosphate. D-Glyceraldehyde 3-phosphate + Orthophosphate + NAD+ <=> 3-Phospho-D-glyceroyl phosphate + NADH + H+ (R01061, EC 1.2.1.12). Catalysed by glyceraldehyde 3-phosphate dehydrogenase (phosphorylating): SPSK_00294.
(7) 3-Phospho-D-glyceroyl phosphate <=> 3-Phospho-D-glycerate. ATP + 3-Phospho-D-glycerate <=> ADP + 3-Phospho-D-glyceroyl phosphate (R01512, EC 2.7.2.3). Catalysed by phosphoglycerate kinase: SPSK_06331.
(8) 3-Phospho-D-glycerate <=> 2-Phospho-D-glycerate. 2-Phospho-D-glycerate <=> 3-Phospho-D-glycerate (R01518, EC 5.4.2.12). Catalysed by 2,3-bisphosphoglycerate-independent phosphoglycerate mutase: SPSK_00457.
(9) 2-Phospho-D-glycerate <=> Phosphoenolpyruvate. 2-Phospho-D-glycerate <=> Phosphoenolpyruvate + H2O (R00658, EC 4.2.1.11). Catalysed by enolase 1/2/3: SPSK_03292.
(10) Phosphoenolpyruvate => Pyruvate. ATP + Pyruvate <=> ADP + Phosphoenolpyruvate (R00200, EC 2.7.1.40). Catalysed by pyruvate kinase: SPSK_03249.

## Reaction sequence 3
(1) Acetyl-CoA + Oxaloacetate <=> Citrate. Citrate + CoA <=> Acetyl-CoA + H2O + Oxaloacetate (R00351, EC 2.3.3.1, 2.3.3.5). Catalysed by citrate synthase: SPSK_02464, SPSK_09045, SPSK_09168.
(2) Citrate => Isocitrate. Citrate <=> cis-Aconitate + H2O (R01325, EC 4.2.1.3). Catalysed by aconitate hydratase: SPSK_00414. Then: Isocitrate <=> cis-Aconitate + H2O (R01900, EC 4.2.1.3). Catalysed by aconitate hydratase: SPSK_00414. Alternatively: Citrate <=> Isocitrate (R01324, EC 4.2.1.3). Catalysed by aconitate hydratase: SPSK_00414.
(3) Isocitrate => 2-Oxoglutarate. Isocitrate + NADP+ <=> Oxalosuccinate + NADPH + H+ (R01899, EC 1.1.1.42). Catalysed by isocitrate dehydrogenase: SPSK_09014. Then: Oxalosuccinate <=> 2-Oxoglutarate + CO2 (R00268, EC 1.1.1.42). Catalysed by isocitrate dehydrogenase: SPSK_09014. Alternatively: Isocitrate + NADP+ <=> 2-Oxoglutarate + CO2 + NADPH + H+ (R00267, EC 1.1.1.42). Catalysed by isocitrate dehydrogenase: SPSK_09014. Alternatively: Isocitrate + NAD+ <=> 2-Oxoglutarate + CO2 + NADH + H+ (R00709, EC 1.1.1.41). Catalysed by isocitrate dehydrogenase (NAD+): SPSK_01714, SPSK_09281.
(4) 2-Oxoglutarate + Enzyme N6-(lipoyl)lysine => [Dihydrolipoyllysine-residue succinyltransferase] S-succinyldihydrolipoyllysine. 2-Oxoglutarate + Thiamin diphosphate <=> 3-Carboxy-1-hydroxypropyl-ThPP + CO2 (R00621, EC 1.2.4.2). Catalysed by 2-oxoglutarate dehydrogenase E1 component: SPSK_01410. Then: 3-Carboxy-1-hydroxypropyl-ThPP + Enzyme N6-(lipoyl)lysine <=> [Dihydrolipoyllysine-residue succinyltransferase] S-succinyldihydrolipoyllysine + Thiamin diphosphate (R03316, EC 1.2.4.2). Catalysed by 2-oxoglutarate dehydrogenase E1 component: SPSK_01410. Alternatively: 2-Oxoglutarate + Enzyme N6-(lipoyl)lysine <=> [Dihydrolipoyllysine-residue succinyltransferase] S-succinyldihydrolipoyllysine + CO2 (R01700, EC 1.2.4.2). Catalysed by 2-oxoglutarate dehydrogenase E1 component: SPSK_01410.
(5) [Dihydrolipoyllysine-residue succinyltransferase] S-succinyldihydrolipoyllysine => Succinyl-CoA + Enzyme N6-(dihydrolipoyl)lysine. Succinyl-CoA + Enzyme N6-(dihydrolipoyl)lysine <=> CoA + [Dihydrolipoyllysine-residue succinyltransferase] S-succinyldihydrolipoyllysine (R02570, EC 2.3.1.61). Catalysed by 2-oxoglutarate dehydrogenase E2 component (dihydrolipoamide succinyltransferase): SPSK_00516.
(6) Enzyme N6-(dihydrolipoyl)lysine => Enzyme N6-(lipoyl)lysine. Enzyme N6-(dihydrolipoyl)lysine + NAD+ <=> Enzyme N6-(lipoyl)lysine + NADH + H+ (R07618, EC 1.8.1.4). Catalysed by dihydrolipoyl dehydrogenase: SPSK_00489.
(7) Succinyl-CoA <=> Succinate. GTP + Succinate + CoA <=> GDP + Orthophosphate + Succinyl-CoA (R00432, EC 6.2.1.4). Catalysed by succinyl-CoA synthetase alpha subunit: SPSK_07522, SPSK_08680; succinyl-CoA synthetase beta subunit: SPSK_08941. Alternatively: ITP + Succinate + CoA <=> IDP + Orthophosphate + Succinyl-CoA (R00727, EC 6.2.1.4). Catalysed by succinyl-CoA synthetase alpha subunit: SPSK_07522, SPSK_08680; succinyl-CoA synthetase beta subunit: SPSK_08941.
(8) Succinate <=> Fumarate. Quinone + Succinate <=> Hydroquinone + Fumarate (R02164, EC 1.3.5.1). Catalysed by succinate dehydrogenase (ubiquinone) flavoprotein subunit: SPSK_08603; succinate dehydrogenase (ubiquinone) iron-sulfur subunit: SPSK_09529; succinate dehydrogenase (ubiquinone) cytochrome b560 subunit: SPSK_09780; succinate dehydrogenase (ubiquinone) membrane anchor subunit: SPSK_00895.
(9) Fumarate <=> (S)-Malate. (S)-Malate <=> Fumarate + H2O (R01082, EC 4.2.1.2). Catalysed by fumarate hydratase, class II: SPSK_09005.
(10) (S)-Malate <=> Oxaloacetate. (S)-Malate + NAD+ <=> Oxaloacetate + NADH + H+ (R00342, EC 1.1.1.37). Catalysed by malate dehydrogenase: SPSK_02491, SPSK_07596.

## Reaction sequence 4
(1) Acetyl-CoA + Oxaloacetate <=> Citrate. Reaction R00351 (SPSK_02464, SPSK_09045, SPSK_09168), as in step 1 of reaction sequence 3.
(2) Citrate => cis-Aconitate. Reaction R01325 (SPSK_00414), as in step 2 of reaction sequence 3.
(3) cis-Aconitate => Isocitrate. Reaction R01900 (SPSK_00414), as in step 2 of reaction sequence 3.
(4) Isocitrate => Glyoxylate. Isocitrate <=> Succinate + Glyoxylate (R00479, EC 4.1.3.1). Catalysed by isocitrate/methylisocitrate lyase: SPSK_02361, SPSK_06195, SPSK_09079.
(5) Acetyl-CoA + Glyoxylate <=> (S)-Malate. (S)-Malate + CoA <=> Acetyl-CoA + H2O + Glyoxylate (R00472, EC 2.3.3.9). Catalysed by malate synthase: SPSK_09009.
(6) (S)-Malate <=> Oxaloacetate. Reaction R00342 (SPSK_02491, SPSK_07596), as in step 10 of reaction sequence 3.

## Reaction sequence 5
(1) Glycine + Lipoylprotein <=> [Protein]-S8-aminomethyldihydrolipoyllysine + CO2 (R03425, EC 1.4.4.2). Catalysed by glycine cleavage system P protein (glycine dehydrogenase): SPSK_02189.
(2) [Protein]-S8-aminomethyldihydrolipoyllysine + Tetrahydrofolate <=> Dihydrolipoylprotein + 5,10-Methylenetetrahydrofolate + Ammonia (R04125, EC 2.1.2.10). Catalysed by glycine cleavage system T protein (aminomethyltransferase): SPSK_00803.
(3) Dihydrolipoylprotein => Lipoylprotein. Dihydrolipoylprotein + NAD+ <=> Lipoylprotein + NADH + H+ (R03815, EC 1.8.1.4). Catalysed by dihydrolipoyl dehydrogenase: SPSK_00489.
(4) From the substrate of step 2: Glycine + Tetrahydrofolate => Ammonia + 5,10-Methylenetetrahydrofolate. Glycine + Tetrahydrofolate + NAD+ <=> 5,10-Methylenetetrahydrofolate + Ammonia + CO2 + NADH + H+ (R01221, EC 1.4.1.27). Catalysed by glycine cleavage system P protein (glycine dehydrogenase): SPSK_02189; dihydrolipoyl dehydrogenase: SPSK_00489; glycine cleavage system T protein (aminomethyltransferase): SPSK_00803; glycine cleavage system H protein: SPSK_08007.

## Reaction sequence 6
(1) 3-Phospho-D-glycerate => 3-Phosphonooxypyruvate. 3-Phospho-D-glycerate + NAD+ <=> 3-Phosphonooxypyruvate + NADH + H+ (R01513, EC 1.1.1.95). Catalysed by D-3-phosphoglycerate dehydrogenase / 2-oxoglutarate reductase: SPSK_05156, SPSK_08843.
(2) 3-Phosphonooxypyruvate => O-Phospho-L-serine. O-Phospho-L-serine + 2-Oxoglutarate <=> 3-Phosphonooxypyruvate + L-Glutamate (R04173, EC 2.6.1.52). Catalysed by phosphoserine aminotransferase: SPSK_02512.
(3) O-Phospho-L-serine => L-Serine. O-Phospho-L-serine + H2O <=> L-Serine + Orthophosphate (R00582, EC 3.1.3.3). Catalysed by phosphoserine phosphatase: SPSK_03275.

## Reaction sequence 7 (genes listed for only part of it)
(1) CO2 + D-Ribulose 1,5-bisphosphate => 3-Phospho-D-glycerate. Reaction R00024. No gene is listed for this step.
(2) 3-Phospho-D-glycerate <=> 3-Phospho-D-glyceroyl phosphate. Reaction R01512 (SPSK_06331), as in step 7 of reaction sequence 2.
(3) 3-Phospho-D-glyceroyl phosphate <=> D-Glyceraldehyde 3-phosphate. Reaction R01061 (SPSK_00294), as in step 6 of reaction sequence 2.
(4) D-Glyceraldehyde 3-phosphate <=> Glycerone phosphate. Reaction R01015 (SPSK_05531), as in step 5 of reaction sequence 2.
(5) D-Glyceraldehyde 3-phosphate + Glycerone phosphate <=> D-Fructose 1,6-bisphosphate. Reaction R01068 (SPSK_05365, SPSK_06486, SPSK_07851), as in step 4 of reaction sequence 2.
(6) D-Fructose 1,6-bisphosphate => D-Fructose 6-phosphate. D-Fructose 1,6-bisphosphate + H2O <=> D-Fructose 6-phosphate + Orthophosphate (R00762, EC 3.1.3.11). Catalysed by fructose-1,6-bisphosphatase I: SPSK_04368.
(7) D-Fructose 6-phosphate + D-Glyceraldehyde 3-phosphate <=> D-Erythrose 4-phosphate + D-Xylulose 5-phosphate. Reaction R01067 (SPSK_04927), as in step 8 of reaction sequence 1.
(8) D-Erythrose 4-phosphate + Glycerone phosphate => Sedoheptulose 1,7-bisphosphate. Sedoheptulose 1,7-bisphosphate <=> Glycerone phosphate + D-Erythrose 4-phosphate (R01829, EC 4.1.2.13). Catalysed by fructose-bisphosphate aldolase, class II: SPSK_05365, SPSK_06486, SPSK_07851.
(9) From the product of step 7: D-Erythrose 4-phosphate + D-Fructose 6-phosphate <=> Sedoheptulose 7-phosphate + D-Glyceraldehyde 3-phosphate. Reaction R08575 (SPSK_06378, SPSK_09195, SPSK_09361), as in step 7 of reaction sequence 1.
(10) From the product of step 8: Sedoheptulose 1,7-bisphosphate => Sedoheptulose 7-phosphate. Sedoheptulose 1,7-bisphosphate + H2O <=> Sedoheptulose 7-phosphate + Orthophosphate (R01845, EC 3.1.3.37). Catalysed by sedoheptulose-bisphosphatase: SPSK_00308.
(11) Sedoheptulose 7-phosphate + D-Glyceraldehyde 3-phosphate <=> D-Ribose 5-phosphate + D-Xylulose 5-phosphate. Reaction R01641 (SPSK_04927), as in step 6 of reaction sequence 1.
(12) D-Ribose 5-phosphate <=> D-Ribulose 5-phosphate. Reaction R01056 (SPSK_07846, SPSK_08017), as in step 5 of reaction sequence 1.
(13) From the product of step 11: D-Xylulose 5-phosphate <=> D-Ribulose 5-phosphate. Reaction R01529 (SPSK_00887), as in step 4 of reaction sequence 1.
(14) D-Ribulose 5-phosphate => D-Ribulose 1,5-bisphosphate. Reaction R01523. No gene is listed for this step.

## Reaction sequence 8 (genes listed for only part of it)
(1) D-Ribulose 1,5-bisphosphate => 2-Phosphoglycolate + 3-Phospho-D-glycerate. Reaction R03140. No gene is listed for this step.
(2) 2-Phosphoglycolate => Glycolate. Reaction R01334. No gene is listed for this step.
(3) Glycolate + Oxygen => Glyoxylate + Hydrogen peroxide. Reaction R00475. No gene is listed for this step.
(4) Hydrogen peroxide => Oxygen. 2 Hydrogen peroxide <=> Oxygen + 2 H2O (R00009, EC 1.11.1.6). Catalysed by catalase: SPSK_06226, SPSK_07139, SPSK_07775, SPSK_09132.
(5) From the product of step 3: Glyoxylate + L-Glutamate => 2-Oxoglutarate + Glycine. Glycine + 2-Oxoglutarate <=> Glyoxylate + L-Glutamate (R00372, EC 2.6.1.44). Catalysed by alanine-glyoxylate transaminase / serine-glyoxylate transaminase / serine-pyruvate transaminase: SPSK_01601.
* Alternative to step 5: Glyoxylate => Glycine. L-Alanine + Glyoxylate <=> Pyruvate + Glycine (R00369, EC 2.6.1.44). Catalysed by alanine-glyoxylate transaminase / serine-glyoxylate transaminase / serine-pyruvate transaminase: SPSK_01601.
(6) Glycine => L-Serine. 5,10-Methylenetetrahydrofolate + Glycine + H2O <=> Tetrahydrofolate + L-Serine (R00945, EC 2.1.2.1). Catalysed by glycine hydroxymethyltransferase: SPSK_00503, SPSK_08885.
(7) L-Serine + Glyoxylate <=> Hydroxypyruvate + Glycine (R00588, EC 2.6.1.45). Catalysed by alanine-glyoxylate transaminase / serine-glyoxylate transaminase / serine-pyruvate transaminase: SPSK_01601.
(8) Hydroxypyruvate => D-Glycerate. Reaction R01388 or R01392. No gene is listed for this step.
(9) D-Glycerate => 3-Phospho-D-glycerate. ATP + D-Glycerate <=> ADP + 3-Phospho-D-glycerate (R01514, EC 2.7.1.31). Catalysed by D-glycerate 3-kinase: SPSK_01867.
(10) From the product of step 7: Glycine => Ammonia. Reaction R01221 (SPSK_02189, SPSK_00489, SPSK_00803, SPSK_08007), as in step 4 of reaction sequence 5.

## Reaction sequence 9 (genes listed for only part of it)
(1) Propanoyl-CoA => Propenoyl-CoA. Reaction R04432 or R12356. No gene is listed for this step.
(2) Propenoyl-CoA => 3-Hydroxypropionyl-CoA. 3-Hydroxypropionyl-CoA <=> Propenoyl-CoA + H2O (R03045, EC 4.2.1.17, 4.2.1.-). Catalysed by enoyl-CoA hydratase: SPSK_09558; multifunctional beta-oxidation protein: SPSK_01415.
(3) 3-Hydroxypropionyl-CoA => 3-Hydroxypropanoate. 3-Hydroxypropanoate + CoA <=> 3-Hydroxypropionyl-CoA + H2O (R03158, EC 3.1.2.4). Catalysed by 3-hydroxyisobutyryl-CoA hydrolase: SPSK_04045.
(4) 3-Hydroxypropanoate => 3-Oxopropanoate. 3-Hydroxypropanoate + NAD+ <=> 3-Oxopropanoate + NADH + H+ (R01608, EC 1.1.1.59). Catalysed by 3-hydroxyisobutyrate/3-hydroxypropionate dehydrogenase: SPSK_05342, SPSK_07755.
(5) 3-Oxopropanoate => Acetyl-CoA. 3-Oxopropanoate + CoA + NAD+ <=> Acetyl-CoA + CO2 + NADH + H+ (R00705, EC 1.2.1.18, 1.2.1.27). Catalysed by malonate-semialdehyde dehydrogenase (acetylating) / methylmalonate-semialdehyde dehydrogenase: SPSK_03220. Alternatively: 3-Oxopropanoate + CoA + NADP+ <=> Acetyl-CoA + CO2 + NADPH + H+ (R00706, EC 1.2.1.18). Catalysed by malonate-semialdehyde dehydrogenase (acetylating) / methylmalonate-semialdehyde dehydrogenase: SPSK_03220.

## Reaction sequence 10 (genes listed for only part of it)
(1) Phosphoenolpyruvate => Oxaloacetate. Reaction R00345. No gene is listed for this step.
(2) Oxaloacetate <=> L-Aspartate. L-Aspartate + 2-Oxoglutarate <=> Oxaloacetate + L-Glutamate (R00355, EC 2.6.1.1). Catalysed by aspartate aminotransferase, cytoplasmic: SPSK_07549, SPSK_07650; aspartate aminotransferase, mitochondrial: SPSK_03239.
(3) L-Aspartate <=> Oxaloacetate. Reaction R00355 (SPSK_07549, SPSK_07650, SPSK_03239), as in step 2 of reaction sequence 10.
(4) Oxaloacetate <=> (S)-Malate. Reaction R00342 (SPSK_02491, SPSK_07596), as in step 10 of reaction sequence 3.
(5) (S)-Malate <=> Pyruvate. (S)-Malate + NAD+ <=> Pyruvate + CO2 + NADH + H+ (R00214, EC 1.1.1.38). Catalysed by malate dehydrogenase (oxaloacetate-decarboxylating): SPSK_07283.
(6) Pyruvate <=> L-Alanine. L-Alanine + 2-Oxoglutarate <=> Pyruvate + L-Glutamate (R00258, EC 2.6.1.2). Catalysed by alanine transaminase: SPSK_05261.
(7) L-Alanine <=> Pyruvate. Reaction R00258 (SPSK_05261), as in step 6 of reaction sequence 10.
(8) Pyruvate => Phosphoenolpyruvate. Reaction R00206. No gene is listed for this step.

## Further reactions
* Crotonoyl-CoA <=> (S)-3-Hydroxybutanoyl-CoA. (S)-3-Hydroxybutanoyl-CoA <=> Crotonoyl-CoA + H2O (R03026, EC 4.2.1.17). Catalysed by enoyl-CoA hydratase: SPSK_09558.
* Acetoacetyl-CoA <=> Acetyl-CoA. 2 Acetyl-CoA <=> CoA + Acetoacetyl-CoA (R00238, EC 2.3.1.9). Catalysed by acetyl-CoA C-acetyltransferase: SPSK_00811, SPSK_01748, SPSK_05258.
* Pyruvate => Oxaloacetate. ATP + Pyruvate + HCO3- <=> ADP + Orthophosphate + Oxaloacetate (R00344, EC 6.4.1.1). Catalysed by pyruvate carboxylase: SPSK_03872.
* Acetate <=> Acetyl phosphate. ATP + Acetate <=> ADP + Acetyl phosphate (R00315, EC 2.7.2.1). Catalysed by acetate kinase: SPSK_07559.
* Acetate => Acetyl-CoA. ATP + Acetate + CoA <=> AMP + Diphosphate + Acetyl-CoA (R00235, EC 6.2.1.1). Catalysed by acetyl-CoA synthetase: SPSK_01452.
* Oxaloacetate => Phosphoenolpyruvate. ATP + Oxaloacetate <=> ADP + Phosphoenolpyruvate + CO2 (R00341, EC 4.1.1.49). Catalysed by phosphoenolpyruvate carboxykinase (ATP): SPSK_02442.
* (S)-Malate <=> Pyruvate + CO2. (S)-Malate + NADP+ <=> Pyruvate + CO2 + NADPH + H+ (R00216, EC 1.1.1.40). Catalysed by malate dehydrogenase (oxaloacetate-decarboxylating)(NADP+): SPSK_01037.
* O-Acetyl-L-serine + Hydrogen sulfide => L-Cysteine. O-Acetyl-L-serine + Hydrogen sulfide <=> L-Cysteine + Acetate (R00897, EC 2.5.1.47). Catalysed by cysteine synthase: SPSK_05191, SPSK_09415; O-acetylhomoserine/O-acetylserine sulfhydrylase: SPSK_09162.
* D-Ribose 5-phosphate <=> 5-Phospho-alpha-D-ribose 1-diphosphate. ATP + D-Ribose 5-phosphate <=> AMP + 5-Phospho-alpha-D-ribose 1-diphosphate (R01049, EC 2.7.6.1). Catalysed by ribose-phosphate pyrophosphokinase: SPSK_01711, SPSK_04303, SPSK_09028.
* 2-Methylcitrate => (Z)-But-2-ene-1,2,3-tricarboxylate. 2-Methylcitrate <=> (Z)-But-2-ene-1,2,3-tricarboxylate + H2O (R04424, EC 4.2.1.79). Catalysed by 2-methylcitrate dehydratase: SPSK_06155.
* Pyruvate => Acetyl-CoA. Pyruvate + CoA + NAD+ <=> Acetyl-CoA + CO2 + NADH + H+ (R00209, EC 1.2.1.104). Catalysed by pyruvate dehydrogenase E1 component subunit alpha: SPSK_01733; pyruvate dehydrogenase E1 component subunit beta: SPSK_06320; dihydrolipoyl dehydrogenase: SPSK_00489; pyruvate dehydrogenase E2 component (dihydrolipoyllysine-residue acetyltransferase): SPSK_07465.
* (S)-3-Hydroxybutanoyl-CoA <=> Acetoacetyl-CoA. (S)-3-Hydroxybutanoyl-CoA + NADP+ <=> Acetoacetyl-CoA + NADPH + H+ (R01976, EC 1.1.1.157). Catalysed by 3-hydroxybutyryl-CoA dehydrogenase: SPSK_04419.
* 2-Oxoglutarate => Succinyl-CoA. 2-Oxoglutarate + CoA + NAD+ <=> Succinyl-CoA + CO2 + NADH + H+ (R08549, EC 1.2.1.105). Catalysed by 2-oxoglutarate dehydrogenase E1 component: SPSK_01410; dihydrolipoyl dehydrogenase: SPSK_00489; 2-oxoglutarate dehydrogenase E2 component (dihydrolipoamide succinyltransferase): SPSK_00516.
* alpha-D-Glucose 6-phosphate <=> beta-D-Fructose 6-phosphate (R02740, EC 5.3.1.9). Catalysed by glucose-6-phosphate isomerase: SPSK_08908.
* L-Serine => Ammonia + Pyruvate. L-Serine <=> Pyruvate + Ammonia (R00220, EC 4.3.1.17, 4.3.1.19). Catalysed by threonine dehydratase: SPSK_06124, SPSK_07624; L-serine/L-threonine ammonia-lyase: SPSK_05364.
* Formate => CO2. Formate + NAD+ <=> H+ + CO2 + NADH (R00519, EC 1.17.1.9). Catalysed by formate dehydrogenase: SPSK_02444.
* D-Gluconic acid => 6-Phospho-D-gluconate. ATP + D-Gluconic acid <=> ADP + 6-Phospho-D-gluconate (R01737, EC 2.7.1.12). Catalysed by gluconokinase: SPSK_09770.
* Formaldehyde => Formate. S-Formylglutathione + H2O <=> Formate + Glutathione (R00527, EC 3.1.2.12). Catalysed by S-formylglutathione hydrolase: SPSK_02674.
* Formaldehyde => Formate. Glutathione + Formaldehyde <=> S-(Hydroxymethyl)glutathione (R06982, EC 4.4.1.22). Catalysed by S-(hydroxymethyl)glutathione synthase: SPSK_01984.
* Formaldehyde => Formate. S-(Hydroxymethyl)glutathione + NAD+ <=> S-Formylglutathione + NADH + H+ (R06983, EC 1.1.1.284). Catalysed by S-(hydroxymethyl)glutathione dehydrogenase / alcohol dehydrogenase: SPSK_05312.
* D-Glucono-1,5-lactone => D-Gluconic acid. D-Glucono-1,5-lactone + H2O <=> D-Gluconic acid (R01519, EC 3.1.1.17). Catalysed by gluconolactonase: SPSK_05251, SPSK_07487, SPSK_07725.

This pathway is Carbon metabolism - Sporothrix schenckii.
KEGG pathway ssck01200
Class: Pathway map

Carbon metabolism is the most basic aspect of life. This map presents an overall view of central carbon metabolism, where the number of carbons is shown for each compound denoted by a circle, excluding a cofactor (CoA, CoM, THF, or THMPT) that is replaced by an asterisk. The map contains carbon utilization pathways of glycolysis (map00010), pentose phosphate pathway (map00030), and citrate cycle (map00020), and six known carbon fixation pathways (map00710 and map00720) as well as some pathways of methane metabolism (map00680). The six carbon fixation pathways are: (1) reductive pentose phosphate cycle (Calvin cycle) in plants and cyanobacteria that perform oxygenic photosynthesis, (2) reductive citrate cycle in photosynthetic green sulfur bacteria and some chemolithoautotrophs, (3) 3-hydroxypropionate bi-cycle in photosynthetic green nonsulfur bacteria, two variants of 4-hydroxybutyrate pathways in Crenarchaeota called (4) hydroxypropionate-hydroxybutyrate cycle and (5) dicarboxylate-hydroxybutyrate cycle, and (6) reductive acetyl-CoA pathway in methanogenic bacteria.

## Modules complete in this genome
* Serine biosynthesis, glycerate-3P => serine (M00020)
* Citrate cycle, first carbon oxidation, oxaloacetate => 2-oxoglutarate (M00010)
* Citrate cycle, second carbon oxidation, 2-oxoglutarate => oxaloacetate (M00011)
* Glyoxylate cycle (M00012)
* Glycolysis, core module involving three-carbon compounds (M00002)
* Pentose phosphate pathway (Pentose phosphate cycle) (M00004)
* PRPP biosynthesis, ribose-5P => PRPP (M00005)
* Pentose phosphate pathway, oxidative phase, glucose-6P => ribulose-5P (M00006)
* Glycolysis (Embden-Meyerhof pathway), glucose => pyruvate (M00001)
* Pentose phosphate pathway, non-oxidative phase, fructose-6P => ribose-5P (M00007)
* Citrate cycle (TCA cycle, Krebs cycle) (M00009)
* Glycine cleavage system (M00621)
* Pyruvate oxidation, pyruvate => acetyl-CoA (M00307)
